One subsystem of Path2Models BMID000000140892, a genome-scale metabolic model of Streptococcus pneumoniae (strain 70585): 17 reactions and 27 genes.
The model assigns no subsystems; reactions are grouped by the KEGG pathway of their KEGG reaction, so a group may be only a fragment of its pathway. Arrows are two-way because the pipeline did not curate directions.

reaction | equation | compartment | EC | gene rule | PMID
UDP-N-acetylmuramoyl-L-alanyl-D-glutamyl-meso-2,6-diaminoheptanedioate:D-alanyl-D-alanine ligase(ADP-forming) | H(+) + UDP-N-acetylmuramoyl-L-alanyl-D-glutamyl-6-carboxy-L-lysyl-D-alanyl-D-alanine + ADP + phosphate ⇌ UDP-N-acetylmuramoyl-L-alanyl-D-gamma-glutamyl-meso-2,6-diaminoheptanedioate(4-) + ATP + D-alanyl-D-alanine | intracellular | 6.3.2.10, 6.3.2.15 | SP70585_1710 or MetaCyc_GH4U_1670_MONOMER | -
D-alanine:D-alanine ligase (ADP-forming) | H(+) + D-alanyl-D-alanine + ADP + phosphate ⇌ 2 D-alanine zwitterion + ATP | intracellular | 6.3.2.4 | SP70585_1137 or SP70585_1711 or MetaCyc_GH4U_1109_MONOMER or MetaCyc_GH4U_1671_MONOMER | -
UDP-N-acetylmuramoyl-L-alanyl-D-glutamyl-L-lysine:alanyl-D-alanine ligase (ADP-forming) | H(+) + ADP + UDP-N-acetyl-alpha-D-muramoyl-L-alanyl-gamma-D-glutamyl-L-lysyl-D-alanyl-D-alanine + phosphate ⇌ ATP + D-alanyl-D-alanine + UDP-N-acetylmuramoyl-L-alanyl-D-gamma-glutamyl-L-lysine(3-) | intracellular | 6.3.2.10 | SP70585_1710 | -
UDP-N-acetylmuramoyl-L-alanyl-D-glutamate:L-lysine gamma-ligase (ADP-forming) | H(+) + ADP + UDP-N-acetylmuramoyl-L-alanyl-D-gamma-glutamyl-L-lysine(3-) + phosphate ⇌ ATP + L-lysinium(1+) + UDP-N-acetylmuramoyl-L-alanyl-D-glutamate(4-) | intracellular | 6.3.2.7 | SP70585_1569 or MetaCyc_GH4U_1529_MONOMER | -
UDP-N-acetylmuramoyl-L-alanyl-D-glutamate:(L)-meso-2,6-diaminoheptanedioate gamma-ligase (ADP-forming) | H(+) + UDP-N-acetylmuramoyl-L-alanyl-D-gamma-glutamyl-meso-2,6-diaminoheptanedioate(4-) + ADP + phosphate ⇌ ATP + meso-2,6-diaminopimelic acid dizwitterion + UDP-N-acetylmuramoyl-L-alanyl-D-glutamate(4-) | intracellular | 6.3.2.13 | SP70585_1631 or MetaCyc_GH4U_1529_MONOMER | -
UDP-N-acetylmuramoyl-L-alanine:D-glutamate ligase(ADP-forming) | H(+) + ADP + phosphate + UDP-N-acetylmuramoyl-L-alanyl-D-glutamate(4-) ⇌ UDP-N-acetylmuramoyl-L-alaninate(3-) + ATP + D-glutamate | intracellular | 6.3.2.9 | SP70585_0745 or MetaCyc_GH4U_731_MONOMER | -
UDP-N-acetylmuramate:L-alanine ligase (ADP-forming) | H(+) + UDP-N-acetylmuramoyl-L-alaninate(3-) + ADP + phosphate ⇌ ATP + L-alanine zwitterion + UDP-N-acetyl-alpha-D-muramate | intracellular | 6.3.2.8 | SP70585_1560 or MetaCyc_GH4U_1521_MONOMER | -
UDP-N-acetylmuramate:NADP+ oxidoreductase | H(+) + NADH(2-) + UDP-N-acetyl-3-O-(1-carboxylatovinyl)-alpha-D-glucosamine ⇌ UDP-N-acetyl-alpha-D-muramate + NAD(+) | intracellular | 1.1.1.158 | SP70585_1428 | -
UDP-N-acetylmuramate:NADP+ oxidoreductase | H(+) + UDP-N-acetyl-3-O-(1-carboxylatovinyl)-alpha-D-glucosamine + NADPH ⇌ NADP(+) + UDP-N-acetyl-alpha-D-muramate | intracellular | 1.1.1.158 | SP70585_1428 or MetaCyc_GH4U_1395_MONOMER | -
undecaprenyl-diphosphate phosphohydrolase | H2O + Undecaprenyl diphosphate ⇌ H(+) + ditrans,octacis-undecaprenyl phosphate + phosphate | intracellular | 3.6.1.27 | SP70585_0528 or MetaCyc_GH4U_518_MONOMER | -
UDPMurAc(oyl-L-Ala-D-gamma-Glu-L-Lys-D-Ala-D-Ala):undecaprenyl-phosphate phospho-N-acetylmuramoyl-pentapeptide-transferase | undecaprenyldiphosphonato-N-acetylmuramoyl-L-alanyl-D-gamma-glutamyl-L-lysyl-D-alanyl-D-alanine + UMP(2-) ⇌ UDP-N-acetyl-alpha-D-muramoyl-L-alanyl-gamma-D-glutamyl-L-lysyl-D-alanyl-D-alanine + ditrans,octacis-undecaprenyl phosphate | intracellular | 2.7.8.13 | SP70585_0400 | -
UDP-N-acetylmuramoyl-L-alanyl-gamma-D-glutamyl-meso-2,6-diaminopimeloyl-D-alanyl-D-alanine:undecaprenyl-phosphate phospho-N-acetylmuramoyl-pentapeptide-transferase | UDP-N-acetylmuramoyl-L-alanyl-D-glutamyl-6-carboxy-L-lysyl-D-alanyl-D-alanine + ditrans,octacis-undecaprenyl phosphate ⇌ N-acetylmuramoyl-L-alanyl-D-glutamyl-meso-2,6-diaminopimelyl-D-alanyl-D-alanine-diphosphoundecaprenol + UMP(2-) | intracellular | 2.7.8.13 | SP70585_0400 or MetaCyc_GH4U_394_MONOMER | -
UDP-N-acetyl-D-glucosamine:undecaprenyl-diphospho-N-acetylmuramoyl-L-alanyl-gamma-D-glutamyl-meso-2,6-diaminopimeloyl-D-alanyl-D-alanine 4-beta-N-acetylglucosaminlytransferase | H(+) + N-acetylmuramoyl-L-alanyl-D-glutamyl-meso-2,6-diaminopimelyl-D-alanyl-D-alanine-diphosphoundecaprenyl-N-acetylglucosamine + UDP ⇌ N-acetylmuramoyl-L-alanyl-D-glutamyl-meso-2,6-diaminopimelyl-D-alanyl-D-alanine-diphosphoundecaprenol + UDP-N-acetyl-alpha-D-glucosamine(2-) | intracellular | 2.4.1.227 | SP70585_0746 or MetaCyc_GH4U_732_MONOMER | -
Phosphoenolpyruvate:UDP-N-acetyl-D-glucosamine 1-carboxyvinyl-transferase | UDP-N-acetyl-alpha-D-glucosamine(2-) + phosphoenolpyruvate ⇌ UDP-N-acetyl-3-O-(1-carboxylatovinyl)-alpha-D-glucosamine + phosphate | intracellular | 2.5.1.7 | SP70585_1155 or SP70585_2038 or MetaCyc_GH4U_1127_MONOMER or MetaCyc_GH4U_1995_MONOMER | -
UDP-N-acetyl-D-glucosamine:N-acetyl-alpha-D-muramyl(oyl-L-Ala-gamma-D-Glu-L-Lys-D-Ala-D-Ala)-diphosphoundecaprenol 4-beta-N-acetylglucosaminlytransferase | H(+) + undecaprenyldiphosphonato-N-acetyl-(N-acetylglucosaminyl)muramoyl-L-alanyl-gamma-D-glutamyl-L-lysyl-D-alanyl-D-alanine + UDP ⇌ undecaprenyldiphosphonato-N-acetylmuramoyl-L-alanyl-D-gamma-glutamyl-L-lysyl-D-alanyl-D-alanine + UDP-N-acetyl-alpha-D-glucosamine(2-) | intracellular | 2.4.1.227 | SP70585_0746 or MetaCyc_GH4U_732_MONOMER | -
L-alanyl-tRNA:undecaprenyl-diphospho-N-acetylmuramoyl-(N-acetylglucosamine)-L-alanyl-gamma-D-glutamyl-L-lysyl-(L-alanyl)-D-alanyl-D-alanine alanyltransferase | Undecaprenyl-diphospho-N-acetylmuramoyl-(N-acetylglucosamine)-L-alanyl-gamma-D-glutamyl-L-lysyl-(L-alanyl-L-alanyl)-D-alanyl-D-alanine + tRNA(Ala) ⇌ Undecaprenyl-diphospho-N-acetylmuramoyl-(N-acetylglucosamine)-L-alanyl-gamma-D-glutamyl-L-lysyl-(L-alanyl)-D-alanyl-D-alanine + Ala-tRNA(Ala) | intracellular | 2.3.2.- | SP70585_0677 | -
L-alanyl-tRNA:undecaprenyl-diphospho-N-acetylmuramoyl-(N-acetylglucosamine)-L-alanyl-gamma-D-glutamyl-L-lysyl-D-alanyl-D-alanine N6-alanyltransferase | undecaprenyldiphosphonato-N-acetyl-(N-acetylglucosaminyl)muramoyl-L-alanyl-gamma-D-glutamyl-L-lysyl-D-alanyl-D-alanine + Ala-tRNA(Ala) ⇌ Undecaprenyl-diphospho-N-acetylmuramoyl-(N-acetylglucosamine)-L-alanyl-gamma-D-glutamyl-L-lysyl-(L-alanyl)-D-alanyl-D-alanine + tRNA(Ala) | intracellular | 2.3.2.10 | SP70585_0676 | -

Subsystem: Peptidoglycan biosynthesis